# Cardiolipin Biosynthesis CL(20:2(11Z,14Z)/18:1(9Z)/18:1(9Z)/20:4(5Z,8Z,11Z,14Z)) (SMP0240560)

Organism: Homo sapiens
Category: Metabolite Pathway / Metabolic

## Description
Cardiolipin (CL) is an important component of the inner mitochondrial membrane where it constitutes about 20% of the total lipid composition. It is essential for the optimal function of numerous enzymes that are involved in mitochondrial energy metabolism (Wikipedia). Cardiolipin biosynthesis occurs mainly in the mitochondria, but there also exists an alternative synthesis route for CDP-diacylglycerol that takes place in the endoplasmic reticulum. This second route may supplement this pathway. All membrane-localized enzymes are coloured dark green in the image. First, dihydroxyacetone phosphate (or glycerone phosphate) from glycolysis is used by the cytosolic enzyme glycerol-3-phosphate dehydrogenase [NAD(+)] to synthesize sn-glycerol 3-phosphate. Second, the mitochondrial outer membrane enzyme glycerol-3-phosphate acyltransferase esterifies an acyl-group to the sn-1 position of sn-glycerol 3-phosphate to form 1-acyl-sn-glycerol 3-phosphate (lysophosphatidic acid or LPA). Third, the enzyme 1-acyl-sn-glycerol-3-phosphate acyltransferase converts LPA into phosphatidic acid (PA or 1,2-diacyl-sn-glycerol 3-phosphate) by esterifying an acyl-group to the sn-2 position of the glycerol backbone. PA is then transferred to the inner mitochondrial membrane to continue cardiolipin synthesis. Fourth, magnesium-dependent phosphatidate cytidylyltransferase catalyzes the conversion of PA into CDP-diacylglycerol. Fifth, CDP-diacylglycerol--glycerol-3-phosphate 3-phosphatidyltransferase synthesizes phosphatidylglycerophosphate (PGP). Sixth, phosphatidylglycerophosphatase and protein-tyrosine phosphatase dephosphorylates PGP to form phosphatidylglycerol (PG). Last, cardiolipin synthase catalyzes the synthesis of cardiolipin by transferring a phosphatidyl group from a second CDP-diacylglycerol to PG. It requires a divalent metal cation cofactor.

## Reactions among these elements
1. Dihydroxyacetone phosphate + NADH => Glycerol 3-phosphate + NAD; catalysed by Glycerol-3-phosphate dehydrogenase [NAD(+)], cytoplasmic (GPD1)
2. Eicosadienoyl-CoA + Glycerol 3-phosphate => Coenzyme A + LysoPA(20:2(11Z,14Z)/0:0); catalysed by Glycerol-3-phosphate acyltransferase (GPAM)

## Proteins
Glycerol-3-phosphate dehydrogenase [NAD(+)], cytoplasmic (GPD1, P21695); 1-Acyl-sn-glycerol-3-phosphate acyltransferase epsilon (AGPAT5, Q9NUQ2); Phosphatidate cytidylyltransferase 2 (CDS2, O95674); CDP-diacylglycerol--glycerol-3-phosphate 3-phosphatidyltransferase, mitochondrial (PGS1, Q32NB8); Phosphatidylglycerophosphatase and protein-tyrosine phosphatase 1 (PTPMT1, Q8WUK0); Cardiolipin synthase (CRLS1, Q9UJA2); Glycerol-3-phosphate acyltransferase

## Genes in the diagram
GPAM

## Metabolites
CDP-DG(18:1(9Z)/20:4(5Z,8Z,11Z,14Z)); Coenzyme A; Cytidine monophosphate; Cytidine triphosphate; Dihydroxyacetone phosphate; Eicosadienoyl-CoA; Glycerol 3-phosphate; Hydrogen Ion; LysoPA(20:2(11Z,14Z)/0:0); NAD; NADH; Oleoyl-CoA; PA(20:2(11Z,14Z)/18:1(9Z)); PG(16:0/16:0); Phosphate; Pyrophosphate; Water

## References
PMID 16678169, PMID 21173190, PMID 22409430, PMID 16460752, PMID 24549054, PMID 7772607, PMID 14702039, PMID 17974005